12918_2017_441_MOESM3_ESM (jcapels/boimmg): Starch and sucrose metabolism
Organism: an organism or community that the file does not name
11 reactions and 11 genes.

1. ATP:D-fructose 6-phosphotransferase (ABFPT), EC 2.7.1.1, 2.7.1.4
   ATP + beta-D-fructose => ADP + beta-D-Fructose 6-phosphate + H+  (cytoplasm)
   Genes: NSV4U004951.m.22280 or evm.model.NODE_21776_length_102605_cov_24.467833.12

2. ATP:D-fructose 6-phosphotransferase, chloroplast (ABFPTh), EC 2.7.1.1, 2.7.1.4
   ATP + beta-D-fructose => ADP + beta-D-Fructose 6-phosphate + H+  (H)
   Genes: NSV4U004951.m.22280 or evm.model.NODE_21776_length_102605_cov_24.467833.12

3. UDPglucose:D-glucose-6-phosphate 1-alpha-D-glucosyltransferase, nucleus (UG6PGTn), EC 2.4.1.15
   alpha-D-glucose 6 phosphate + UDP-glucose => H+ + alpha,alpha'-Trehalose 6-phosphate + UDP  (nucleus)
   Genes: evm.model.NODE_2178_length_28916_cov_33.209885.1

4. UTP---glucose-1-phosphate uridylyltransferase (UG1PUT)
   D-Glucose 1-phosphate + H+ + UTP => Diphosphate + UDP-glucose  (cytoplasm)
   Genes: evm.model.NODE_5504_length_161644_cov_33.203144.37

5. UDPglucose:D-glucose-6-phosphate 1-alpha-D-glucosyltransferase (UG6PGT), EC 2.4.1.15
   alpha-D-glucose 6 phosphate + UDP-glucose => H+ + alpha,alpha'-Trehalose 6-phosphate + UDP  (cytoplasm)
   Genes: evm.model.NODE_2178_length_28916_cov_33.209885.1

6. trehalose-phosphatase (THP)
   H2O + alpha,alpha'-Trehalose 6-phosphate => Phosphate + Trehalose  (cytoplasm)
   Genes: evm.model.NODE_9029_length_32079_cov_42.798809.5 or evm.model.NODE_2178_length_28916_cov_33.209885.1

7. alpha,alpha-trehalase (glc-A) (AATHA), EC 3.2.1.20, 3.2.1.28
   H2O + Trehalose => 2 alpha-D-glucose  (cytoplasm)
   Genes: evm.model.NODE_20146_length_133724_cov_25.910383.9 or evm.model.NODE_20146_length_133724_cov_25.910383.15

8. alpha,alpha-trehalase (glc-B) (AATHB), EC 3.2.1.28
   H2O + Trehalose => 2 beta-D-glucose  (cytoplasm)
   Genes: evm.model.NODE_20146_length_133724_cov_25.910383.9 or evm.model.NODE_20146_length_133724_cov_25.910383.15

9. UDP-glucose 6-dehydrogenase (UGDH)
   H2O + 2 NAD+ + UDP-glucose => 3 H+ + 2 NADH + UDP-D-glucuronate  (cytoplasm)
   Genes: evm.model.NODE_15061_length_171711_cov_31.321459.4

10. UDP-glucuronate decarboxylase (UGDC)
   H+ + UDP-D-glucuronate => CO2 + UDP-D-xylose  (cytoplasm)
   Genes: evm.model.NODE_2082_length_84249_cov_40.433144.23

11. UDP-glucuronate 4-epimerase (UGE), EC 5.1.3.6
   UDP-D-glucuronate <=> UDP-D-galacturonate  (cytoplasm)
   Genes: evm.model.NODE_862_length_7278_cov_28.338417.1 or evm.model.NODE_353_length_10161_cov_35.086704.2

Genes: evm.model.NODE_20146_length_133724_cov_25.910383.9, evm.model.NODE_20146_length_133724_cov_25.910383.15, NSV4U004951.m.22280, evm.model.NODE_21776_length_102605_cov_24.467833.12, evm.model.NODE_9029_length_32079_cov_42.798809.5, evm.model.NODE_2178_length_28916_cov_33.209885.1, evm.model.NODE_2082_length_84249_cov_40.433144.23, evm.model.NODE_15061_length_171711_cov_31.321459.4, evm.model.NODE_862_length_7278_cov_28.338417.1, evm.model.NODE_353_length_10161_cov_35.086704.2, evm.model.NODE_5504_length_161644_cov_33.203144.37